One subsystem of Aliivibrio_sp_A11_bc57_testmultiplegenomes (TheMEMOLab/SalmonMicrobialGenomeAtlas_SMGA), a genome-scale metabolic model of an organism or community that the file does not name: 3 reactions and 3 genes.

1. Coenzyme F420 hydrogenase
   Coenzyme F420 [cytosol] + Hydrogen [cytosol] + 2 H+ [cytosol] => Reduced coenzyme F420 [cytosol] + 2 H+ [extracellular space]
   Genes: Aliivibrio_sp._A11_bc57__testmultiplegenomes.RAST.CDS.913

2. formaldehyde dehydrogenase, EC 1.1.1, 1.1.1.284
   hydroxymethylglutathione + NAD+ <=> S-formylglutathionate(1-) + H+ + NADH  (cytosol)
   Genes: Aliivibrio_sp._A11_bc57__testmultiplegenomes.RAST.CDS.1613 or Aliivibrio_sp._A11_bc57__testmultiplegenomes.RAST.CDS.1610

3. S-(hydroxymethyl)glutathione:NADP+ oxidoreductase
   S-(hydroxymethyl)glutathione(1-) + NADP+ <=> S-formylglutathionate(1-) + H+ + NADPH  (cytosol)
   Genes: Aliivibrio_sp._A11_bc57__testmultiplegenomes.RAST.CDS.1613 or Aliivibrio_sp._A11_bc57__testmultiplegenomes.RAST.CDS.1610

Genes: Aliivibrio_sp._A11_bc57__testmultiplegenomes.RAST.CDS.913, Aliivibrio_sp._A11_bc57__testmultiplegenomes.RAST.CDS.1613, Aliivibrio_sp._A11_bc57__testmultiplegenomes.RAST.CDS.1610

Subsystem: Methane metabolism